# Thiamine metabolism - Yersinia pestis Z176003
KEGG pathway ypz00730
Organism: Yersinia pestis Z176003 (Prokaryotes > Bacteria > Enterobacteria > Yersinia)
The steps and any description are KEGG's general ones. This genome's genes are matched to them by orthology.
Class: Metabolism > Metabolism of cofactors and vitamins

## Thiamine biosynthesis, prokaryotes, AIR (+ DXP/tyrosine) => TMP/TPP (module M00127, partly present)
(1) Sulfur-carrier protein => Adenylyl-[sulfur-carrier protein]. Sulfur-carrier protein + ATP <=> Adenylyl-[sulfur-carrier protein] + Diphosphate (R07459, EC 2.7.7.73). Catalysed by sulfur carrier protein ThiS adenylyltransferase: thiF (YPZ3_3301).
(2) Adenylyl-[sulfur-carrier protein] => Thiocarboxy-[sulfur-carrier protein]. [Enzyme]-S-sulfanylcysteine + Adenylyl-[sulfur-carrier protein] + Reduced acceptor <=> AMP + Thiocarboxy-[sulfur-carrier protein] + [Enzyme]-cysteine + Acceptor (R07461, EC 2.8.1.4). Catalysed by tRNA uracil 4-sulfurtransferase: YPZ3_2793.
(3) New starting compound: L-Tyrosine => Iminoglycine. L-Tyrosine + S-Adenosyl-L-methionine + Reduced acceptor <=> Iminoglycine + 4-Cresol + 5'-Deoxyadenosine + L-Methionine + Acceptor (R10246, EC 4.1.99.19). Catalysed by 2-iminoacetate synthase: thiH (YPZ3_3303).
(4) 1-Deoxy-D-xylulose 5-phosphate + Iminoglycine + Thiocarboxy-[sulfur-carrier protein] => 2-[(2R,5Z)-2-Carboxy-4-methylthiazol-5(2H)-ylidene]ethyl phosphate. 1-Deoxy-D-xylulose 5-phosphate + Iminoglycine + Thiocarboxy-[sulfur-carrier protein] <=> 2-[(2R,5Z)-2-Carboxy-4-methylthiazol-5(2H)-ylidene]ethyl phosphate + Sulfur-carrier protein + 2 H2O (R10247, EC 2.8.1.10). Catalysed by thiazole synthase: YPZ3_3302.
(5) 2-[(2R,5Z)-2-Carboxy-4-methylthiazol-5(2H)-ylidene]ethyl phosphate => 2-(2-Carboxy-4-methylthiazol-5-yl)ethyl phosphate. Reaction R09977. No gene is listed for this step.
(6) New starting compound: Aminoimidazole ribotide => 4-Amino-2-methyl-5-(phosphooxymethyl)pyrimidine. Aminoimidazole ribotide + S-Adenosyl-L-methionine <=> 4-Amino-2-methyl-5-(phosphooxymethyl)pyrimidine + 5'-Deoxyadenosine + L-Methionine + Formate + CO (R03472, EC 4.1.99.17). Catalysed by phosphomethylpyrimidine synthase: thiC (YPZ3_3299).
(7) 4-Amino-2-methyl-5-(phosphooxymethyl)pyrimidine => 4-Amino-5-hydroxymethyl-2-methylpyrimidine diphosphate. ATP + 4-Amino-2-methyl-5-(phosphooxymethyl)pyrimidine <=> ADP + 4-Amino-5-hydroxymethyl-2-methylpyrimidine diphosphate (R04509, EC 2.7.4.7). Catalysed by hydroxymethylpyrimidine/phosphomethylpyrimidine kinase: thiD (YPZ3_2465).
(8) 4-Amino-5-hydroxymethyl-2-methylpyrimidine diphosphate + 2-(2-Carboxy-4-methylthiazol-5-yl)ethyl phosphate => Thiamin monophosphate. 4-Amino-5-hydroxymethyl-2-methylpyrimidine diphosphate + 2-(2-Carboxy-4-methylthiazol-5-yl)ethyl phosphate <=> Thiamin monophosphate + Diphosphate + CO2 (R10712, EC 2.5.1.3). Catalysed by thiamine-phosphate pyrophosphorylase: YPZ3_3300.
(9) Thiamin monophosphate => Thiamin diphosphate. ATP + Thiamin monophosphate <=> ADP + Thiamin diphosphate (R00617, EC 2.7.4.16). Catalysed by thiamine-monophosphate kinase: YPZ3_2798.

## Thiamine salvage pathway, HMP/HET => TMP (module M00899, partly present)
(1) 5-(2-Hydroxyethyl)-4-methylthiazole => 4-Methyl-5-(2-phosphooxyethyl)thiazole. Reaction R04448. No gene is listed for this step.
(2) New starting compound: 4-Amino-5-hydroxymethyl-2-methylpyrimidine => 4-Amino-2-methyl-5-(phosphooxymethyl)pyrimidine. ATP + 4-Amino-5-hydroxymethyl-2-methylpyrimidine <=> ADP + 4-Amino-2-methyl-5-(phosphooxymethyl)pyrimidine (R03471, EC 2.7.1.49). Catalysed by hydroxymethylpyrimidine/phosphomethylpyrimidine kinase: thiD.
(3) 4-Amino-2-methyl-5-(phosphooxymethyl)pyrimidine => 4-Amino-5-hydroxymethyl-2-methylpyrimidine diphosphate. Reaction R04509 (thiD), as in step 7 of module M00127.
(4) 4-Amino-5-hydroxymethyl-2-methylpyrimidine diphosphate + 4-Methyl-5-(2-phosphooxyethyl)thiazole => Thiamin monophosphate. 4-Amino-5-hydroxymethyl-2-methylpyrimidine diphosphate + 4-Methyl-5-(2-phosphooxyethyl)thiazole <=> Diphosphate + Thiamin monophosphate (R03223, EC 2.5.1.3). Catalysed by thiamine-phosphate pyrophosphorylase: YPZ3_3300.

## Further reactions
* Thiamin monophosphate => Thiamine. Thiamin monophosphate + H2O <=> Thiamine + Orthophosphate (R02135, EC 3.1.3.1, 3.1.3.100). Catalysed by alkaline phosphatase: phoA (YPZ3_1573); ribosome biogenesis GTPase / thiamine phosphate phosphatase: YPZ3_0364.
* Thiamin diphosphate => Thiamin monophosphate. Thiamin diphosphate + H2O <=> Thiamin monophosphate + Orthophosphate (R00615, EC 3.6.1.-). Catalysed by ribosome biogenesis GTPase / thiamine phosphate phosphatase: YPZ3_0364.
* Thiamin diphosphate => Thiamin triphosphate. Thiamin diphosphate + ADP <=> Thiamin triphosphate + AMP (R11319, EC 2.7.4.3). Catalysed by adenylate kinase: adk (YPZ3_2747).
* Thiamine => Thiamin monophosphate. ATP + Thiamine <=> ADP + Thiamin monophosphate (R02134, EC 2.7.1.89). Catalysed by thiamine kinase: cotS (YPZ3_2075).
* D-Glyceraldehyde 3-phosphate + Pyruvate => 1-Deoxy-D-xylulose 5-phosphate. Pyruvate + D-Glyceraldehyde 3-phosphate <=> 1-Deoxy-D-xylulose 5-phosphate + CO2 (R05636, EC 2.2.1.7). Catalysed by 1-deoxy-D-xylulose-5-phosphate synthase: dxs (YPZ3_2795).
* [Enzyme]-cysteine + L-Cysteine => [Enzyme]-S-sulfanylcysteine. [Enzyme]-cysteine + L-Cysteine <=> [Enzyme]-S-sulfanylcysteine + L-Alanine (R07460, EC 2.8.1.7). Catalysed by cysteine desulfurase: YPZ3_1703, YPZ3_2434.
